Cardiolipin Biosynthesis CL(16:0/18:0/18:1(9Z)/16:0) (SMP0077324, PW078340)

Organism: Bos taurus
Category: Metabolic

Description:
Cardiolipin (CL) is an important component of the inner mitochondrial membrane where it constitutes about 20% of the total lipid composition. It is essential for the optimal function of numerous enzymes that are involved in mitochondrial energy metabolism. (Wikipedia) Cardiolipin biosynthesis occurs mainly in the mitochondria, but there also exists an alternative synthesis route for CDP-diacylglycerol that takes place in the endoplasmic reticulum. This second route may supplement this pathway. All membrane-localized enzymes are coloured dark green in the image. First, dihydroxyacetone phosphate (or glycerone phosphate) from glycolysis is used by the cytosolic enzyme glycerol-3-phosphate dehydrogenase [NAD(+)] to synthesize sn-glycerol 3-phosphate. Second, the mitochondrial outer membrane enzyme glycerol-3-phosphate acyltransferase esterifies an acyl-group to the sn-1 position of sn-glycerol 3-phosphate to form 1-acyl-sn-glycerol 3-phosphate (lysophosphatidic acid or LPA). Third, the enzyme 1-acyl-sn-glycerol-3-phosphate acyltransferase converts LPA into phosphatidic acid (PA or 1,2-diacyl-sn-glycerol 3-phosphate) by esterifying an acyl-group to the sn-2 position of the glycerol backbone. PA is then transferred to the inner mitochondrial membrane to continue cardiolipin synthesis. Fourth, magnesium-dependent phosphatidate cytidylyltransferase catalyzes the conversion of PA into CDP-diacylglycerol. Fifth, CDP-diacylglycerol--glycerol-3-phosphate 3-phosphatidyltransferase synthesizes phosphatidylglycerophosphate (PGP). Sixth, phosphatidylglycerophosphatase and protein-tyrosine phosphatase dephosphorylates PGP to form phosphatidylglycerol (PG). Last, cardiolipin synthase catalyzes the synthesis of cardiolipin by transferring a phosphatidyl group from a second CDP-diacylglycerol to PG. It requires a divalent metal cation cofactor.

Proteins:
Glycerol-3-phosphate dehydrogenase [NAD(+)], cytoplasmic (GPD1, Q5EA88); Phosphatidate cytidylyltransferase 2 (CDS2, A0JNC1); Dihydroxyacetone phosphate acyltransferase (GNPAT, A4IF87); CDP-diacylglycerol--glycerol-3-phosphate 3-phosphatidyltransferase, mitochondrial (PGS1, Q2KJ28); CRLS1 protein (CRLS1, A5PJS7); Protein tyrosine phosphatase, mitochondrial 1 (PTPMT1, Q2NKZ7); 1-acyl-sn-glycerol-3-phosphate acyltransferase delta (AGPAT4, Q5E9R2)

Metabolites:
CDP-DG(16:0/18:0); CDP-DG(18:1(9Z)/16:0); CL(16:0/18:0/18:1(9Z)/16:0); Coenzyme A; Cytidine monophosphate; Cytidine triphosphate; Dihydroxyacetone phosphate; Glycerol 3-phosphate; Hydrogen Ion; LPA(16:0/0:0); NAD; NADH; PA(16:0/18:0); PG(16:0/18:0); PGP(16:0/18:0); Palmityl-CoA; Phosphate; Pyrophosphate; Stearoyl-CoA; Water

Steps:
1. NADH + Dihydroxyacetone phosphate + Hydrogen Ion => NAD + Glycerol 3-phosphate; catalyst: Glycerol-3-phosphate dehydrogenase [NAD(+)], cytoplasmic (GPD1)
2. Palmityl-CoA + Glycerol 3-phosphate => Coenzyme A + LPA(16:0/0:0); catalyst: Dihydroxyacetone phosphate acyltransferase (GNPAT)
3. Stearoyl-CoA + LPA(16:0/0:0) => Coenzyme A + PA(16:0/18:0); catalyst: 1-acyl-sn-glycerol-3-phosphate acyltransferase delta (AGPAT4)
4. Transport: PA(16:0/18:0) [Mitochondrial Outer Membrane] => PA(16:0/18:0) [Mitochondrial Inner Membrane]
5. Cytidine triphosphate + PA(16:0/18:0) => CDP-DG(16:0/18:0) + Pyrophosphate; catalyst: Phosphatidate cytidylyltransferase 2 (CDS2); EC 2.7.7.41
6. CDP-DG(16:0/18:0) + Glycerol 3-phosphate => Cytidine monophosphate + PGP(16:0/18:0); catalyst: CDP-diacylglycerol--glycerol-3-phosphate 3-phosphatidyltransferase, mitochondrial (PGS1); EC 2.7.8.5
7. Water + PGP(16:0/18:0) => PG(16:0/18:0) + Phosphate; catalyst: Protein tyrosine phosphatase, mitochondrial 1 (PTPMT1)
8. CDP-DG(18:1(9Z)/16:0) + PG(16:0/18:0) => Cytidine monophosphate + CL(16:0/18:0/18:1(9Z)/16:0); catalyst: CRLS1 protein (CRLS1)

Linked pathways:
Glycolysis via Dihydroxyacetone phosphate